GCA_000024265.1 (dienerlab/2026_strain_course): L-glutamine degradation I
Organism: an organism or community that the file does not name
4 reactions and 1 gene.

- H2O + L-Glutamine => NH3 + L-Glutamate in the cytosol. L-Glutamine amidohydrolase (EC 3.5.1.38, 3.5.1.1), encoded by CP001726_1_757.
- H2O + L-Asparagine => NH3 + L-Aspartate in the cytosol. L-Asparagine amidohydrolase (EC 3.5.1.38, 3.5.1.1), encoded by CP001726_1_757.
- L-Aspartate => NH3 + Fumarate in the cytosol. L-Aspartate ammonia-lyase (EC 3.5.1.38, 3.5.1.1), encoded by CP001726_1_757.
- H2O + D-Glutamine => NH3 + D-Glutamate in the cytosol. D-Glutamine amidohydrolase (EC 3.5.1.38, 3.5.1.1), encoded by CP001726_1_757.